One subsystem of Path2Models BMID000000141758, a genome-scale metabolic model of Bradyrhizobium sp. (strain BTAi1 / ATCC BAA-1182): 1 reaction and 11 genes.
The model assigns no subsystems; reactions are grouped by the KEGG pathway of their KEGG reaction, so a group may be only a fragment of its pathway. Arrows are two-way because the pipeline did not curate directions.

reaction | equation | compartment | EC | gene rule | PMID
R04257 | piceatannol ⇌ trans-resveratrol | intracellular | 1.14.-.- | BBta_0729 or BBta_0877 or BBta_1606 or BBta_2588 or BBta_2708 or BBta_2844 or BBta_3289 or BBta_5690 or BBta_6122 or BBta_7561 or BBta_7865 | -

Subsystem: Stilbenoid, diarylheptanoid and gingerol biosynthesis